Pathway: Biosynthesis of nucleotide sugars - Saccharolobus solfataricus SARC-C
KEGG pathway ssof01250
Organism: Saccharolobus solfataricus SARC-C (Prokaryotes > Archaea > Thermoproteota > Saccharolobus)
Projected from a reference pathway through KEGG orthologs, so not all of it need apply to this organism.
Class: Pathway map

## UDP-GalNAc biosynthesis, Fru-6P => UDP-GalNAc (module M01002, complete in this genome)
Step 1: D-Fructose 6-phosphate => D-Glucosamine 6-phosphate. L-Glutamine + D-Fructose 6-phosphate <=> L-Glutamate + D-Glucosamine 6-phosphate (R00768, EC 2.6.1.16). Catalysed by glutamine---fructose-6-phosphate transaminase (isomerizing): glmS (SULC_1398), glmS (SULC_2254).
Step 2: D-Glucosamine 6-phosphate <=> D-Galactosamine 6-phosphate (R12220, EC 5.1.3.42). Catalysed by D-glucosamine-6-phosphate 4-epimerase: SULC_0094.
Step 3: D-Galactosamine 6-phosphate <=> alpha-D-Galactosamine 1-phosphate (R12221, EC 5.4.2.13). Catalysed by phosphogalactosamine/phosphoglucosamine mutase: glmM (SULC_1223).
Step 4: alpha-D-Galactosamine 1-phosphate => N-Acetyl-alpha-D-galactosamine 1-phosphate. Acetyl-CoA + alpha-D-Galactosamine 1-phosphate <=> CoA + N-Acetyl-alpha-D-galactosamine 1-phosphate (R12242, EC 2.3.1.276). Catalysed by UDP-N-acetylglucosamine diphosphorylase / glucose-1-phosphate thymidylyltransferase / UDP-N-acetylgalactosamine diphosphorylase / glucosamine-1-phosphate N-acetyltransferase / galactosamine-1-phosphate N-acetyltransferase: SULC_1826.
Step 5: N-Acetyl-alpha-D-galactosamine 1-phosphate => UDP-N-acetyl-D-galactosamine. UTP + N-Acetyl-alpha-D-galactosamine 1-phosphate <=> Diphosphate + UDP-N-acetyl-D-galactosamine (R10183, EC 2.7.7.83). Catalysed by UDP-N-acetylglucosamine diphosphorylase / glucose-1-phosphate thymidylyltransferase / UDP-N-acetylgalactosamine diphosphorylase / glucosamine-1-phosphate N-acetyltransferase / galactosamine-1-phosphate N-acetyltransferase: SULC_1826.

## dTDP-L-Rha biosynthesis, Glc-1P => dTDP-L-Rha (module M00793, complete in this genome)
Step 1: D-Glucose 1-phosphate => dTDP-glucose. dTTP + D-Glucose 1-phosphate <=> Diphosphate + dTDP-glucose (R02328, EC 2.7.7.24). Catalysed by glucose-1-phosphate thymidylyltransferase: SULC_1397, SULC_2529; UDP-N-acetylglucosamine diphosphorylase / glucose-1-phosphate thymidylyltransferase / UDP-N-acetylgalactosamine diphosphorylase / glucosamine-1-phosphate N-acetyltransferase / galactosamine-1-phosphate N-acetyltransferase: SULC_1826.
Step 2: dTDP-glucose => dTDP-4-oxo-6-deoxy-D-glucose. dTDP-glucose <=> dTDP-4-oxo-6-deoxy-D-glucose + H2O (R06513, EC 4.2.1.46). Catalysed by dTDP-glucose 4,6-dehydratase: SULC_2530, SULC_2565.
Step 3: dTDP-4-oxo-6-deoxy-D-glucose <=> dTDP-4-dehydro-beta-L-rhamnose (R06514, EC 5.1.3.13). Catalysed by dTDP-4-dehydrorhamnose 3,5-epimerase: rfbC (SULC_2527), rfbC (SULC_2748).
Step 4: dTDP-4-dehydro-beta-L-rhamnose => dTDP-L-rhamnose. dTDP-L-rhamnose + NADP+ <=> dTDP-4-dehydro-beta-L-rhamnose + NADPH + H+ (R02777, EC 1.1.1.133). Catalysed by dTDP-4-dehydrorhamnose reductase: rfbD (SULC_2528), SULC_2897.

## UDP-GlcNAc biosynthesis, prokaryotes, Fru-6P => UDP-GlcNAc (module M00909, complete in this genome)
Step 1: D-Fructose 6-phosphate => D-Glucosamine 6-phosphate. Reaction R00768 (glmS), as in step 1 of module M01002.
Step 2: D-Glucosamine 6-phosphate => alpha-D-Glucosamine 1-phosphate. alpha-D-Glucosamine 1-phosphate <=> D-Glucosamine 6-phosphate (R02060, EC 5.4.2.10). Catalysed by phosphogalactosamine/phosphoglucosamine mutase: glmM.
Step 3: alpha-D-Glucosamine 1-phosphate => N-Acetyl-alpha-D-glucosamine 1-phosphate. Acetyl-CoA + alpha-D-Glucosamine 1-phosphate <=> CoA + N-Acetyl-alpha-D-glucosamine 1-phosphate (R05332, EC 2.3.1.157). Catalysed by UDP-N-acetylglucosamine diphosphorylase / glucose-1-phosphate thymidylyltransferase / UDP-N-acetylgalactosamine diphosphorylase / glucosamine-1-phosphate N-acetyltransferase / galactosamine-1-phosphate N-acetyltransferase: SULC_1826.
Step 4: N-Acetyl-alpha-D-glucosamine 1-phosphate => UDP-N-acetyl-alpha-D-glucosamine. UTP + N-Acetyl-alpha-D-glucosamine 1-phosphate <=> Diphosphate + UDP-N-acetyl-alpha-D-glucosamine (R00416, EC 2.7.7.23). Catalysed by UDP-N-acetylglucosamine diphosphorylase / glucose-1-phosphate thymidylyltransferase / UDP-N-acetylgalactosamine diphosphorylase / glucosamine-1-phosphate N-acetyltransferase / galactosamine-1-phosphate N-acetyltransferase: SULC_1826.

## GDP-Man biosynthesis, Fru-6P => GDP-Man (module M01000, complete in this genome)
Step 1: D-Fructose 6-phosphate <=> D-Mannose 6-phosphate. D-Mannose 6-phosphate <=> D-Fructose 6-phosphate (R00772, EC 5.3.1.8). Catalysed by glucose/mannose-6-phosphate isomerase: SULC_0094.
Step 2: D-Mannose 6-phosphate <=> D-Mannose 1-phosphate (R01818, EC 5.4.2.8). Catalysed by phosphomannomutase / phosphoglucomutase: glmM.
Step 3: D-Mannose 1-phosphate => GDP-mannose. GTP + D-Mannose 1-phosphate <=> Diphosphate + GDP-mannose (R00885, EC 2.7.7.13). Catalysed by mannose-1-phosphate guanylyltransferase: SULC_1335.

## Further reactions
UDP-N-acetyl-2-amino-2-deoxy-D-glucuronate => UDP-2-acetamido-2-deoxy-alpha-D-ribo-hex-3-uluronate. UDP-N-acetyl-2-amino-2-deoxy-D-glucuronate + NAD+ <=> UDP-2-acetamido-2-deoxy-alpha-D-ribo-hex-3-uluronate + NADH + H+ (R10140, EC 1.1.1.335). Catalysed by UDP-N-acetyl-2-amino-2-deoxyglucuronate dehydrogenase: SULC_0826.
alpha-D-Glucose 6-phosphate => D-Glucose 1-phosphate. D-Glucose 1-phosphate <=> alpha-D-Glucose 6-phosphate (R00959, EC 5.4.2.2). Catalysed by phosphomannomutase / phosphoglucomutase: glmM.
UDP-glucose <=> UDP-alpha-D-galactose (R00291, EC 5.1.3.2). Catalysed by UDP-glucose 4-epimerase: SULC_1178.
alpha-D-Glucose 6-phosphate <=> D-Fructose 6-phosphate (R13199, EC 5.3.1.9). Catalysed by glucose/mannose-6-phosphate isomerase: SULC_0094.
UDP-glucose => UDP-6-sulfoquinovose. UDP-glucose + Sulfite <=> UDP-6-sulfoquinovose + H2O (R05775, EC 3.13.1.1). Catalysed by UDP-sulfoquinovose synthase: SULC_0388.

## Modules complete in this genome
dTDP-L-Rha biosynthesis, Glc-1P => dTDP-L-Rha (M00793)
UDP-GlcNAc biosynthesis, prokaryotes, Fru-6P => UDP-GlcNAc (M00909)
UDP-GalNAc biosynthesis, Fru-6P => UDP-GalNAc (M01002)
GDP-Man biosynthesis, Fru-6P => GDP-Man (M01000)
